Glycerophospholipid metabolism in Levilactobacillus brevis
Subsystem of Lactobacillus brevis strain D6 (Tjmoutinho/Lactobacillus), a genome-scale metabolic model of Levilactobacillus brevis. It holds 9 reactions and 9 genes.
The model file names no subsystems; reactions are grouped by the subsystem or pathway that their identifiers have in BiGG, VMH, KEGG or MetaCyc, so a group may be only a fragment of its pathway.

1. Serine-phosphoethanolamine ethanolaminephosphohydrolase, EC 3.1.4.13
   H2O + Serine phosphoethanolamine <=> L-Serine + H+ + Phosphoethanolamine  (cytosol)
   Genes: 1580__SBML_DOT@SBML_DOT__peg_._1266

2. CTP:ethanolamine-phosphate cytidylyltransferase, EC 2.7.7.14
   CTP + Phosphoethanolamine <=> PPi + CDPethanolamine  (cytosol)
   Genes: 1580__SBML_DOT@SBML_DOT__peg_._136

3. sn-Glycero-3-phosphocholine glycerophosphohydrolase, EC 3.1.4.2, 3.1.4.46
   H2O + Glycerophosphocholine => H+ + Glycerol-3-phosphate + Choline  (cytosol)
   Genes: 1580__SBML_DOT@SBML_DOT__peg_._100 or 1580__SBML_DOT@SBML_DOT__peg_._1204 or 1580__SBML_DOT@SBML_DOT__peg_._1824

4. sn-Glycerol-3-phosphate:NADP+ 2-oxidoreductase, EC 1.1.1.94
   NADP + Glycerol-3-phosphate <=> NADPH + H+ + Glycerone-phosphate  (cytosol)
   Genes: 1580__SBML_DOT@SBML_DOT__peg_._1519 or 1580__SBML_DOT@SBML_DOT__peg_._1519

5. sn-Glycerol-3-phosphate:NAD+ 2-oxidoreductase, EC 1.1.1.8, 1.1.1.94
   NAD + Glycerol-3-phosphate <=> NADH + H+ + Glycerone-phosphate  (cytosol)
   Genes: 1580__SBML_DOT@SBML_DOT__peg_._1519 or 1580__SBML_DOT@SBML_DOT__peg_._1519

6. sn-Glycero-3-phosphoethanolamine glycerophosphohydrolase, EC 3.1.4.2, 3.1.4.46
   H2O + Glycerophosphoethanolamine <=> H+ + Glycerol-3-phosphate + Aminoethanol  (cytosol)
   Genes: 1580__SBML_DOT@SBML_DOT__peg_._100 or 1580__SBML_DOT@SBML_DOT__peg_._1204 or 1580__SBML_DOT@SBML_DOT__peg_._1824

7. CTP:sn-glycerol-3-phosphate cytidylyltransferase, EC 2.7.7.39
   CTP + Glycerol-3-phosphate <=> PPi + CDPglycerol  (cytosol)
   Genes: 1580__SBML_DOT@SBML_DOT__peg_._310

8. ethanolamine ammonia-lyase (acetaldehyde-forming), EC 4.3.1.7
   Aminoethanol <=> NH3 + Acetaldehyde  (cytosol)
   Genes: 1580__SBML_DOT@SBML_DOT__peg_._1388

9. ATP:choline phosphotransferase, EC 2.7.1.32
   ATP + Choline <=> ADP + H+ + Phosphocholine  (cytosol)
   Genes: 1580__SBML_DOT@SBML_DOT__peg_._971